gapfilled_cpd00028_c0 (C-CoMP-STC/GEM-mit1002): One carbon pool by folate
Organism: an organism or community that the file does not name
9 reactions and 9 genes.
The model file names no subsystems; reactions are grouped by the subsystem or pathway that their identifiers have in BiGG, VMH, KEGG or MetaCyc, so a group may be only a fragment of its pathway.

1. 5-methyltetrahydrofolate:NADP+ oxidoreductase (rxn00910_c0), EC 1.5.1.20
   NADP + 5-Methyltetrahydrofolate ⇌ NADPH + H+ + 5-10-Methylenetetrahydrofolate  (cytosol)
   Genes: 3550

2. 5,10-methylenetetrahydrofolate:NADP+ oxidoreductase (rxn00907_c0), EC 1.5.1.5
   NADP + 5-10-Methylenetetrahydrofolate ⇌ NADPH + 5-10-Methenyltetrahydrofolate  (cytosol)
   Genes: 2671

3. 5,10-Methenyltetrahydrofolate 5-hydrolase(decyclizing) (rxn01211_c0), EC 3.5.4.9
   H2O + 5-10-Methenyltetrahydrofolate ⇌ H+ + 10-Formyltetrahydrofolate  (cytosol)
   Genes: 2671

4. rxn03005 (rxn03005_c0), EC 2.1.2.2
   2 H+ + Tetrahydrofolate + N-Formyl-GAR ⇌ H2O + 5-10-Methenyltetrahydrofolate + GAR  (cytosol)
   Genes: 2135

5. S-Aminomethyldihydrolipoylprotein:(6S)-tetrahydrofolate aminomethyltransferase (ammonia-forming) (rxn01652_c0), EC 2.1.2.10
   H2O + 5-10-Methenyltetrahydrofolate ⇌ H+ + 5-Formyltetrahydrofolate  (cytosol)
   Genes: 536 or 2612

6. 5-Formyltetrahydrofolate cyclo-ligase (ADP-forming) (rxn01653_c0), EC 6.3.3.2
   ATP + 5-Formyltetrahydrofolate → ADP + Phosphate + 5-10-Methenyltetrahydrofolate  (cytosol)
   Genes: 2888

7. 5-methyltetrahydrofolate:NAD+ oxidoreductase (rxn04954_c0), EC 1.5.1.20
   NAD + 5-Methyltetrahydrofolate ⇌ NADH + H+ + 5-10-Methylenetetrahydrofolate  (cytosol)

8. 5,6,7,8-Tetrahydrofolate:NADP+ oxidoreductase (rxn00686_c0), EC 1.5.1.3
   NADP + Tetrahydrofolate ⇌ NADPH + H+ + Dihydrofolate  (cytosol)
   Genes: 3637 or 1536 or 604

9. Dihydrofolate:NADP+ oxidoreductase (rxn01602_c0), EC 1.5.1.3
   NADP + Dihydrofolate ⇌ NADPH + H+ + Folate  (cytosol)
   Genes: 3637 or 1536 or 604